AGORA2 Streptococcus pneumoniae GA47688: Aminosugar metabolism
Organism: Streptococcus pneumoniae GA47688
15 reactions and 20 genes.

- N-acetylneuraminate → N-acetyl-D-mannosamine + Pyruvate in the cytosol. N-Acetylneuraminate lyase (EC 4.1.3.3), encoded by SPAR103_RS0103100.
- N-acetyl-D-mannosamine + ATP → N-acetyl-D-mannosamine 6-phosphate(2-) + ADP + proton in the cytosol. N-Acetyl-D-Mannosamine Kinase (EC 2.7.1.60), encoded by SPAR103_RS13265 or SPAR103_RS10755.
- N-acetyl-D-mannosamine 6-phosphate(2-) ⇌ N-acetyl-D-glucosamine 6-phosphate(2-) in the cytosol. N-acetylmannosamine 6-phosphate epimerase (EC 5.1.3.9), encoded by SPAR103_RS10790.
- N-acetyl-D-glucosamine 6-phosphate(2-) + Water → Acetate + D-Glucosamine 6-phosphate in the cytosol. N-Acetylglucosamine-6-Phosphate Deacetylase (EC 3.5.1.25), encoded by SPAR103_RS12770.
- D-Glucosamine 6-phosphate + Water → D-Fructose 6-phosphate + Ammonium in the cytosol. Glucosamine-6-Phosphate Deaminase (EC 3.5.99.6), encoded by SPAR103_RS07080.
- D-Fructose 6-phosphate + L-glutamine → D-Glucosamine 6-phosphate + L-glutamate in the cytosol. Glutamine-Fructose-6-Phosphate Transaminase (EC 2.6.1.16), encoded by 760844.3.278.peg.
- Water + UDP-N-acetyl-alpha-D-glucosamine(2-) ⇌ N-acetyl-D-mannosamine + proton + UDP in the cytosol. UDP-N-acetyl-D-glucosamine 2-epimerase (Hydrolysis) (EC 3.2.1.183, 5.1.3.14, 5.1.3.7), encoded by SPAR103_RS05100.
- N,N-diacetylchitobiose + Water ⇌ 2 N-acetyl-D-glucosamine in the cytosol. Hexosaminidase (EC 3.2.1.52), encoded by SPAR103_RS03755.
- N-acetylneuraminate + CTP → CMP-N-acetyl-beta-neuraminate(2-) + Diphosphate in the cytosol. CMP Sialic Acid Synthase (EC 2.7.7.43), encoded by SPAR103_RS07225.
- N-Acetyl-D-glucosamine 1-phosphate + proton + UTP → Diphosphate + UDP-N-acetyl-alpha-D-glucosamine(2-) in the cytosol. UDP-N-Acetylglucosamine Diphosphorylase (EC 2.7.7.23), encoded by 760844.3.1230_5_4.peg.
- UDP-N-acetyl-alpha-D-glucosamine(2-) ⇌ UDP-N-acetyl-D-mannosamine in the cytosol. UDP-N-acetylglucosamine 2-epimerase (EC 5.1.3.14), encoded by SPAR103_RS05100.
- UDP-N-acetyl-D-mannosamine + Undecaprenyl diphospho N-acetyl-glucosamine ⇌ N-Acetyl-beta-D-mannosaminyl-1,4-N-acetyl-D- glucosaminyldiphosphoundecaprenol + proton + UDP in the cytosol. beta-1,4-N-acetylmannosaminyltransferase (EC 2.4.1.187), encoded by SPAR103_RS05075.
- UDP-N-acetyl-alpha-D-glucosamine(2-) ⇌ UDP-N-acetyl-D-galactosamine(2-) in the cytosol. UDP-N-Acetylglucosamine 4-Epimerase (EC 5.1.3.7), encoded by SPAR103_RS11530 or SPAR103_RS10420 or SPAR103_RS11365.
- Phosphoenolpyruvate + UDP-N-acetyl-alpha-D-glucosamine(2-) ⇌ hydrogenphosphate + UDP-N-acetyl-3-O-(1-carboxyvinyl)-D-glucosamine in the cytosol. UDP-N-acetylglucosamine 1-carboxyvinyltransferase (EC 2.5.1.7), encoded by SPAR103_RS12265 or SPAR103_RS05850.
- UDP-D-galactose(2-) → UDP-D-galacto-1,4-furanose in the cytosol. UDPgalactopyranose mutase (EC 5.4.99.9), encoded by SPAR103_RS14085 or SPAR103_RS14090 or SPAR103_RS14080.

Genes: SPAR103_RS0103100, SPAR103_RS12770, SPAR103_RS03755, SPAR103_RS10790, SPAR103_RS13265, SPAR103_RS10755, SPAR103_RS07225, SPAR103_RS07080, 760844.3.278.peg, SPAR103_RS05075, SPAR103_RS05100, SPAR103_RS11530, SPAR103_RS10420, SPAR103_RS11365, SPAR103_RS12265, SPAR103_RS05850, 760844.3.1230_5_4.peg, SPAR103_RS14085, SPAR103_RS14090, SPAR103_RS14080